Mus musculus (SchroederLabWSU/ecMMU1868-TPS): Pyruvate metabolism
Organism: Mus musculus
96 reactions and 41 genes.

1. Acetyl-CoA hydrolase, EC 3.1.2.1
   Acetyl Coenzyme A + H2O + 2.3631 prot_A2RSC2 -> Acetate + CoA + H+  (cytoplasm)
   Genes: Acot12

2. Acetyl CoA hydrolase  mitochondrial  irreversible, EC 3.1.2.1
   Acetyl Coenzyme A [mitochondrion] + H2O [mitochondrion] + 2.3631 prot_A2RSC2 [cytoplasm] -> Acetate [mitochondrion] + CoA [mitochondrion] + H+ [mitochondrion]
   Genes: Acot12

3. Acetone monooxygenase
   Acetone + H+ + NADPH + Oxygen + 0.113145 prot_A0A1B0GSV7 -> Hydroxyacetone + H2O + NADP+  (cytoplasm)
   Genes: Cyp2e1

4. Acetol monooxygenase
   Hydroxyacetone + H+ + NADPH + Oxygen + 0.113145 prot_A0A1B0GSV7 -> 2 H2O + Methylglyoxal + NADP+  (cytoplasm)
   Genes: Cyp2e1

5. Aldose reductase, EC 1.2.1.19, 1.2.1.23, 1.2.1.49
   H2O + Methylglyoxal + NADP+ + 0.910841 prot_standard -> 2 H+ + NADPH + Pyruvate  (cytoplasm)

6. D-lactate dehydrogenase (reversible), EC 1.1.1.28
   H+ + NADH + 0.00960148 prot_Q7TNG8 + Pyruvate -> (R)-Lactate + NAD+  (cytoplasm)
   Genes: Ldhd

7. (R)-Lactate:Ferricytochrome-C 2-Oxidoreductase
   2 Ferricytochrome C [mitochondrion] + (R)-Lactate [cytoplasm] + 0.00960148 prot_Q7TNG8 [cytoplasm] -> 2 Ferrocytochrome C [mitochondrion] + 2 H+ [cytoplasm] + Pyruvate [cytoplasm]
   Genes: Ldhd

8. (R)-Lactate:Ferricytochrome-C 2-Oxidoreductase
   2 Ferricytochrome C [mitochondrion] + (R)-Lactate [cytoplasm] + 0.136426 prot_Q5NCY3 [cytoplasm] -> 2 Ferrocytochrome C [mitochondrion] + 2 H+ [cytoplasm] + Pyruvate [cytoplasm]
   Genes: Cyb5d1

9. D-lactate dehydrogenase, EC 1.1.1.28
   (R)-Lactate + NAD+ + 0.00960148 prot_Q7TNG8 -> H+ + NADH + Pyruvate  (cytoplasm)
   Genes: Ldhd

10. Aldose reductase (methylglyoxal), EC 1.1.1.-
   H+ + Methylglyoxal + NADPH + 2.74887 prot_Q3UJW9 -> Hydroxyacetone + NADP+  (cytoplasm)
   Genes: Akr1a1

11. Aldose reductase (acetol)
   Hydroxyacetone + H+ + NADPH + 0.379509 prot_Q3UJW9 -> (S)-Propane-1,2-Diol + NADP+  (cytoplasm)
   Genes: Akr1a1

12. Lacaldehyde reductase (S-propane-1,2-diol forming), EC 1.1.1.77
   (S)-Propane-1,2-Diol + NAD+ + 2.01884 prot_A0A1D5RMB0 -> H+ + (S)-Lactaldehyde + NADH  (cytoplasm)
   Genes: Adh6b

13. Alcohol dehydrogenase (L-lactaldehyde), EC 1.1.1.21, 1.1.1.6, 1.1.1.78
   (S)-Lactaldehyde + NAD+ + 0.0960832 prot_E0CXV3 -> H+ + Methylglyoxal + NADH  (cytoplasm)
   Genes: Adh1

14. Aldose reductase (methylglyoxal), EC 1.1.1.-
   H+ + Methylglyoxal + NADPH + 13.3315 prot_Q8CG76 -> Hydroxyacetone + NADP+  (cytoplasm)
   Genes: Akr7a5

15. Aldose reductase (acetol)
   Hydroxyacetone + H+ + NADPH + 11.9668 prot_Q8CG76 -> (S)-Propane-1,2-Diol + NADP+  (cytoplasm)
   Genes: Akr7a5

16. Lacaldehyde reductase (S-propane-1,2-diol forming), EC 1.1.1.77
   (S)-Propane-1,2-Diol + NAD+ + 0.149607 prot_E0CXV3 -> H+ + (S)-Lactaldehyde + NADH  (cytoplasm)
   Genes: Adh1

17. Alcohol dehydrogenase (L-lactaldehyde), EC 1.1.1.21, 1.1.1.6, 1.1.1.78
   (S)-Lactaldehyde + NAD+ + 29.922 prot_A0A087WS19 -> H+ + Methylglyoxal + NADH  (cytoplasm)
   Genes: Adhfe1

18. Aldose reductase (methylglyoxal), EC 1.1.1.-
   H+ + Methylglyoxal + NADPH + 23.0827 prot_P45376 -> Hydroxyacetone + NADP+  (cytoplasm)
   Genes: Akr1b1

19. Aldose reductase (acetol)
   Hydroxyacetone + H+ + NADPH + 0.0694095 prot_P45376 -> (S)-Propane-1,2-Diol + NADP+  (cytoplasm)
   Genes: Akr1b1

20. Lacaldehyde reductase (S-propane-1,2-diol forming), EC 1.1.1.77
   (S)-Propane-1,2-Diol + NAD+ + 5.4916 prot_A0A0G2JDX2 -> H+ + (S)-Lactaldehyde + NADH  (cytoplasm)
   Genes: Adh5

21. Alcohol dehydrogenase (L-lactaldehyde), EC 1.1.1.21, 1.1.1.6, 1.1.1.78
   (S)-Lactaldehyde + NAD+ + 0.216731 prot_Q496S1 -> H+ + Methylglyoxal + NADH  (cytoplasm)
   Genes: Adh4

22. D-Lactaldehyde:NADP+ 1-oxidoreductase
   H+ + Methylglyoxal + NADPH + 469.653 prot_B0R075 -> (R)-Lactaldehyde + NADP+  (cytoplasm)
   Genes: Grhpr

23. Alcohol dehydrogenase (D-lactaldehyde)
   (R)-Lactaldehyde + NAD+ + 0.0960832 prot_E0CXV3 -> H+ + Methylglyoxal + NADH  (cytoplasm)
   Genes: Adh1

24. Lactoylglutathione lyase, EC 4.4.1.5
   Reduced Glutathione + Methylglyoxal + 0.00706931 prot_A0A494B970 -> (R)-S-Lactoylglutathionate  (cytoplasm)
   Genes: Glo1

25. Hydroxyacylglutathione hydrolase, EC 3.1.2.6
   H2O + (R)-S-Lactoylglutathionate + 0.431374 prot_D3YUX8 -> Reduced Glutathione + H+ + (R)-Lactate  (cytoplasm)
   Genes: Hagh

26. D-Lactaldehyde NAD+ oxidoreductase (glutathione-formylating)
   Reduced Glutathione + (R)-Lactaldehyde + NAD+ + 0.328743 prot_A0A0G2JDX2 -> H+ + (R)-S-Lactoylglutathionate + NADH  (cytoplasm)
   Genes: Adh5

27. Hydroxyacylglutathione hydrolase, EC 3.1.2.6
   H2O + (R)-S-Lactoylglutathionate + 0.372228 prot_D3YUS7 -> Reduced Glutathione + H+ + (R)-Lactate  (cytoplasm)
   Genes: Haghl

28. D-Lactaldehyde NAD+ oxidoreductase (glutathione-formylating) (reversible)
   H+ + (R)-S-Lactoylglutathionate + NADH + 0.200079 prot_A0A0G2JDX2 -> Reduced Glutathione + (R)-Lactaldehyde + NAD+  (cytoplasm)
   Genes: Adh5

29. Alcohol dehydrogenase (D-lactaldehyde)
   (R)-Lactaldehyde + NAD+ + 29.922 prot_A0A087WS19 -> H+ + Methylglyoxal + NADH  (cytoplasm)
   Genes: Adhfe1

30. Alcohol dehydrogenase (D-lactaldehyde)
   (R)-Lactaldehyde + NAD+ + 0.216731 prot_Q496S1 -> H+ + Methylglyoxal + NADH  (cytoplasm)
   Genes: Adh4

31. Alcohol dehydrogenase (D-lactaldehyde)
   (R)-Lactaldehyde + NAD+ + 1.41114 prot_A0A1D5RMB0 -> H+ + Methylglyoxal + NADH  (cytoplasm)
   Genes: Adh6b

32. Alcohol dehydrogenase (D-lactaldehyde)
   (R)-Lactaldehyde + NAD+ + 30.2633 prot_A0A494BB38 -> H+ + Methylglyoxal + NADH  (cytoplasm)
   Genes: Ptgr3

33. Alcohol dehydrogenase (D-lactaldehyde)
   (R)-Lactaldehyde + NAD+ + 0.449659 prot_A0A0G2JDX2 -> H+ + Methylglyoxal + NADH  (cytoplasm)
   Genes: Adh5

34. Alcohol dehydrogenase (D-lactaldehyde)
   (R)-Lactaldehyde + NAD+ + 0.0515736 prot_Q3UMM7 -> H+ + Methylglyoxal + NADH  (cytoplasm)
   Genes: Adh7

35. Lactaldehyde dehydrogenase, EC 1.2.1.23, 1.2.1.3
   H2O + (R)-Lactaldehyde + NAD+ + 1.26992 prot_B7ZN13 -> 2 H+ + (R)-Lactate + NADH  (cytoplasm)
   Genes: Aldh3a1

36. Lactaldehyde dehydrogenase, EC 1.2.1.23, 1.2.1.3
   H2O + (R)-Lactaldehyde + NAD+ + 3.24983 prot_Q3UIA4 -> 2 H+ + (R)-Lactate + NADH  (cytoplasm)
   Genes: Aldh1a3

37. Lactaldehyde dehydrogenase, EC 1.2.1.23, 1.2.1.3
   H2O + (R)-Lactaldehyde + NAD+ + 0.2203 prot_A7VL18 -> 2 H+ + (R)-Lactate + NADH  (cytoplasm)
   Genes: Aldh9a1

38. Lactaldehyde dehydrogenase, EC 1.2.1.23, 1.2.1.3
   H2O + (R)-Lactaldehyde + NAD+ + 3.27697 prot_Q62148 -> 2 H+ + (R)-Lactate + NADH  (cytoplasm)
   Genes: Aldh1a2

39. Lactaldehyde dehydrogenase, EC 1.2.1.23, 1.2.1.3
   H2O + (R)-Lactaldehyde + NAD+ + 3.26976 prot_B1ATI0 -> 2 H+ + (R)-Lactate + NADH  (cytoplasm)
   Genes: Aldh3a2

40. Lactaldehyde dehydrogenase, EC 1.2.1.23, 1.2.1.3
   H2O + (R)-Lactaldehyde + NAD+ + 0.292883 prot_A0A087WS45 -> 2 H+ + (R)-Lactate + NADH  (cytoplasm)
   Genes: Aldh3b3

41. Lactaldehyde dehydrogenase, EC 1.2.1.23, 1.2.1.3
   H2O + (R)-Lactaldehyde + NAD+ + 0.218037 prot_E9Q3E1 -> 2 H+ + (R)-Lactate + NADH  (cytoplasm)
   Genes: Aldh3b2

42. Lactaldehyde dehydrogenase, EC 1.2.1.23, 1.2.1.3
   H2O + (R)-Lactaldehyde + NAD+ + 1.53789 prot_Q3TX25 -> 2 H+ + (R)-Lactate + NADH  (cytoplasm)
   Genes: Aldh3b1

43. Lactaldehyde dehydrogenase, EC 1.2.1.23, 1.2.1.3
   H2O + (R)-Lactaldehyde + NAD+ + 3.15208 prot_P24549 -> 2 H+ + (R)-Lactate + NADH  (cytoplasm)
   Genes: Aldh1a1

44. Lactaldehyde dehydrogenase, EC 1.2.1.23, 1.2.1.3
   H2O + (R)-Lactaldehyde + NAD+ + 0.0135648 prot_E9Q1G1 -> 2 H+ + (R)-Lactate + NADH  (cytoplasm)
   Genes: Aldh7a1

45. Propane-1,2-diol:NADP+ 1-oxidoreductase
   H+ + (R)-Lactaldehyde + NADPH + 4.70792 prot_Q8CG76 -> (R)-Propane-1,2-Diol + NADP+  (cytoplasm)
   Genes: Akr7a5

46. Alcohol dehydrogenase (D-1,2-propanediol), EC 1.1.1.77
   (R)-Propane-1,2-Diol + NAD+ + 0.216731 prot_Q496S1 -> H+ + (R)-Lactaldehyde + NADH  (cytoplasm)
   Genes: Adh4

47. Propane-1,2-diol:NADP+ 1-oxidoreductase
   H+ + (R)-Lactaldehyde + NADPH + 0.0694095 prot_P45376 -> (R)-Propane-1,2-Diol + NADP+  (cytoplasm)
   Genes: Akr1b1

48. Alcohol dehydrogenase (D-1,2-propanediol), EC 1.1.1.77
   (R)-Propane-1,2-Diol + NAD+ + 30.2633 prot_A0A494BB38 -> H+ + (R)-Lactaldehyde + NADH  (cytoplasm)
   Genes: Ptgr3

49. Propane-1,2-diol:NADP+ 1-oxidoreductase
   H+ + (R)-Lactaldehyde + NADPH + 0.379509 prot_Q3UJW9 -> (R)-Propane-1,2-Diol + NADP+  (cytoplasm)
   Genes: Akr1a1

50. Alcohol dehydrogenase (D-1,2-propanediol), EC 1.1.1.77
   (R)-Propane-1,2-Diol + NAD+ + 0.149607 prot_E0CXV3 -> H+ + (R)-Lactaldehyde + NADH  (cytoplasm)
   Genes: Adh1

51. Alcohol dehydrogenase (D-1,2-propanediol), EC 1.1.1.77
   (R)-Propane-1,2-Diol + NAD+ + 5.4916 prot_A0A0G2JDX2 -> H+ + (R)-Lactaldehyde + NADH  (cytoplasm)
   Genes: Adh5

52. Alcohol dehydrogenase (D-1,2-propanediol), EC 1.1.1.77
   (R)-Propane-1,2-Diol + NAD+ + 0.0515736 prot_Q3UMM7 -> H+ + (R)-Lactaldehyde + NADH  (cytoplasm)
   Genes: Adh7

53. Alcohol dehydrogenase (D-1,2-propanediol), EC 1.1.1.77
   (R)-Propane-1,2-Diol + NAD+ + 2.01884 prot_A0A1D5RMB0 -> H+ + (R)-Lactaldehyde + NADH  (cytoplasm)
   Genes: Adh6b

54. Alcohol dehydrogenase (D-1,2-propanediol), EC 1.1.1.77
   (R)-Propane-1,2-Diol + NAD+ + 29.922 prot_A0A087WS19 -> H+ + (R)-Lactaldehyde + NADH  (cytoplasm)
   Genes: Adhfe1

55. Alcohol dehydrogenase (L-lactaldehyde), EC 1.1.1.21, 1.1.1.6, 1.1.1.78
   (S)-Lactaldehyde + NAD+ + 1.41114 prot_A0A1D5RMB0 -> H+ + Methylglyoxal + NADH  (cytoplasm)
   Genes: Adh6b

56. Alcohol dehydrogenase (L-lactaldehyde), EC 1.1.1.21, 1.1.1.6, 1.1.1.78
   (S)-Lactaldehyde + NAD+ + 30.2633 prot_A0A494BB38 -> H+ + Methylglyoxal + NADH  (cytoplasm)
   Genes: Ptgr3

57. Alcohol dehydrogenase (L-lactaldehyde), EC 1.1.1.21, 1.1.1.6, 1.1.1.78
   (S)-Lactaldehyde + NAD+ + 0.449659 prot_A0A0G2JDX2 -> H+ + Methylglyoxal + NADH  (cytoplasm)
   Genes: Adh5

58. Alcohol dehydrogenase (L-lactaldehyde), EC 1.1.1.21, 1.1.1.6, 1.1.1.78
   (S)-Lactaldehyde + NAD+ + 0.0515736 prot_Q3UMM7 -> H+ + Methylglyoxal + NADH  (cytoplasm)
   Genes: Adh7

59. Propane-1, 2-Diol:NAD+ 1-Oxidoreductase
   H+ + (S)-Lactaldehyde + NADPH + 0.0694095 prot_P45376 -> (R)-Propane-1,2-Diol + NADP+  (cytoplasm)
   Genes: Akr1b1

60. Propane-1, 2-Diol:NAD+ 1-Oxidoreductase
   H+ + (S)-Lactaldehyde + NADPH + 0.0701651 prot_P45377 -> (R)-Propane-1,2-Diol + NADP+  (cytoplasm)
   Genes: Akr1b8

61. Lactaldehyde dehydrogenase, EC 1.2.1.22
   H2O + (S)-Lactaldehyde + NAD+ + 1.26992 prot_B7ZN13 -> 2 H+ + (S)-Lactate + NADH  (cytoplasm)
   Genes: Aldh3a1

62. L-Lactate dehydrogenase, cytosolic/mitochondrial
   2 Ferricytochrome C [mitochondrion] + (S)-Lactate [cytoplasm] + 0.974469 prot_Q5NCY3 [cytoplasm] -> 2 Ferrocytochrome C [mitochondrion] + 2 H+ [cytoplasm] + Pyruvate [cytoplasm]
   Genes: Cyb5d1

63. Lactaldehyde dehydrogenase, EC 1.2.1.22
   H2O + (S)-Lactaldehyde + NAD+ + 3.24983 prot_Q3UIA4 -> 2 H+ + (S)-Lactate + NADH  (cytoplasm)
   Genes: Aldh1a3

64. Lactaldehyde dehydrogenase, EC 1.2.1.22
   H2O + (S)-Lactaldehyde + NAD+ + 0.2203 prot_A7VL18 -> 2 H+ + (S)-Lactate + NADH  (cytoplasm)
   Genes: Aldh9a1

65. Lactaldehyde dehydrogenase, EC 1.2.1.22
   H2O + (S)-Lactaldehyde + NAD+ + 3.27697 prot_Q62148 -> 2 H+ + (S)-Lactate + NADH  (cytoplasm)
   Genes: Aldh1a2

66. Lactaldehyde dehydrogenase, EC 1.2.1.22
   H2O + (S)-Lactaldehyde + NAD+ + 3.26976 prot_B1ATI0 -> 2 H+ + (S)-Lactate + NADH  (cytoplasm)
   Genes: Aldh3a2

67. Lactaldehyde dehydrogenase, EC 1.2.1.22
   H2O + (S)-Lactaldehyde + NAD+ + 0.292883 prot_A0A087WS45 -> 2 H+ + (S)-Lactate + NADH  (cytoplasm)
   Genes: Aldh3b3

68. Lactaldehyde dehydrogenase, EC 1.2.1.22
   H2O + (S)-Lactaldehyde + NAD+ + 0.218037 prot_E9Q3E1 -> 2 H+ + (S)-Lactate + NADH  (cytoplasm)
   Genes: Aldh3b2

69. Lactaldehyde dehydrogenase, EC 1.2.1.22
   H2O + (S)-Lactaldehyde + NAD+ + 1.53789 prot_Q3TX25 -> 2 H+ + (S)-Lactate + NADH  (cytoplasm)
   Genes: Aldh3b1

70. Lactaldehyde dehydrogenase, EC 1.2.1.22
   H2O + (S)-Lactaldehyde + NAD+ + 3.15208 prot_P24549 -> 2 H+ + (S)-Lactate + NADH  (cytoplasm)
   Genes: Aldh1a1

71. Lactaldehyde dehydrogenase, EC 1.2.1.22
   H2O + (S)-Lactaldehyde + NAD+ + 0.0135648 prot_E9Q1G1 -> 2 H+ + (S)-Lactate + NADH  (cytoplasm)
   Genes: Aldh7a1

72. Lacaldehyde reductase (S-propane-1,2-diol forming), EC 1.1.1.77
   (S)-Propane-1,2-Diol + NAD+ + 30.2633 prot_A0A494BB38 -> H+ + (S)-Lactaldehyde + NADH  (cytoplasm)
   Genes: Ptgr3

73. Lacaldehyde reductase (S-propane-1,2-diol forming), EC 1.1.1.77
   (S)-Propane-1,2-Diol + NAD+ + 29.922 prot_A0A087WS19 -> H+ + (S)-Lactaldehyde + NADH  (cytoplasm)
   Genes: Adhfe1

74. Lacaldehyde reductase (S-propane-1,2-diol forming), EC 1.1.1.77
   (S)-Propane-1,2-Diol + NAD+ + 0.216731 prot_Q496S1 -> H+ + (S)-Lactaldehyde + NADH  (cytoplasm)
   Genes: Adh4

75. Lacaldehyde reductase (S-propane-1,2-diol forming), EC 1.1.1.77
   (S)-Propane-1,2-Diol + NAD+ + 0.0515736 prot_Q3UMM7 -> H+ + (S)-Lactaldehyde + NADH  (cytoplasm)
   Genes: Adh7

76. Hydroxyacylglutathione hydrolase  mitochondrial, EC 3.1.2.6
   H2O [mitochondrion] + (R)-S-Lactoylglutathionate [mitochondrion] + 0.431374 prot_D3YUX8 [cytoplasm] -> Reduced Glutathione [mitochondrion] + H+ [mitochondrion] + (R)-Lactate [mitochondrion]
   Genes: Hagh

77. Lactaldehyde dehydrogenase, mitochondrial, EC 1.2.1.22
   H2O [mitochondrion] + (S)-Lactaldehyde [mitochondrion] + NAD+ [mitochondrion] + 1.146 prot_A0A1Y7VJ32 [cytoplasm] -> 2 H+ [mitochondrion] + (S)-Lactate [mitochondrion] + NADH [mitochondrion]
   Genes: Aldh6a1

78. L-lactate dehydrogenase, mitochondria, EC 1.1.1.27
   (S)-Lactate [mitochondrion] + NAD+ [mitochondrion] + 0.094406 prot_A0A1B0GQX5 [cytoplasm] -> H+ [mitochondrion] + NADH [mitochondrion] + Pyruvate [mitochondrion]
   Genes: Ldha

79. L-lactate dehydrogenase, mitochondria (reversible), EC 1.1.1.27
   H+ [mitochondrion] + NADH [mitochondrion] + 0.0221931 prot_A0A1B0GQX5 [cytoplasm] + Pyruvate [mitochondrion] -> (S)-Lactate [mitochondrion] + NAD+ [mitochondrion]
   Genes: Ldha

80. L-lactate dehydrogenase, mitochondria, EC 1.1.1.27
   (S)-Lactate [mitochondrion] + NAD+ [mitochondrion] + 0.0903889 prot_A0A0N4SVV8 [cytoplasm] -> H+ [mitochondrion] + NADH [mitochondrion] + Pyruvate [mitochondrion]
   Genes: Ldhb

81. L-lactate dehydrogenase, mitochondria (reversible), EC 1.1.1.27
   H+ [mitochondrion] + NADH [mitochondrion] + 0.0212487 prot_A0A0N4SVV8 [cytoplasm] + Pyruvate [mitochondrion] -> (S)-Lactate [mitochondrion] + NAD+ [mitochondrion]
   Genes: Ldhb

82. L-lactate dehydrogenase, mitochondria, EC 1.1.1.27
   (S)-Lactate [mitochondrion] + NAD+ [mitochondrion] + 0.00960148 prot_Q7TNG8 [cytoplasm] -> H+ [mitochondrion] + NADH [mitochondrion] + Pyruvate [mitochondrion]
   Genes: Ldhd

83. L-lactate dehydrogenase, mitochondria (reversible), EC 1.1.1.27
   H+ [mitochondrion] + NADH [mitochondrion] + 0.00960148 prot_Q7TNG8 [cytoplasm] + Pyruvate [mitochondrion] -> (S)-Lactate [mitochondrion] + NAD+ [mitochondrion]
   Genes: Ldhd

84. Pyruvate carboxylase, EC 6.4.1.1
   ATP [mitochondrion] + Bicarbonate [mitochondrion] + 0.884554 prot_A0A286YCC5 [cytoplasm] + Pyruvate [mitochondrion] -> ADP [mitochondrion] + H+ [mitochondrion] + Oxaloacetate [mitochondrion] + Orthophosphate [mitochondrion]
   Genes: Pcx

85. Lactaldehyde dehydrogenase, mitochondrial, EC 1.2.1.22
   H2O [mitochondrion] + (S)-Lactaldehyde [mitochondrion] + NAD+ [mitochondrion] + 0.225314 prot_B2RS41 [cytoplasm] -> 2 H+ [mitochondrion] + (S)-Lactate [mitochondrion] + NADH [mitochondrion]
   Genes: Aldh5a1

86. Lactaldehyde dehydrogenase, mitochondrial, EC 1.2.1.22
   H2O [mitochondrion] + (S)-Lactaldehyde [mitochondrion] + NAD+ [mitochondrion] + 0.275961 prot_Q6P9Q7 [cytoplasm] -> 2 H+ [mitochondrion] + (S)-Lactate [mitochondrion] + NADH [mitochondrion]
   Genes: Aldh4a1

87. Lactaldehyde dehydrogenase, mitochondrial, EC 1.2.1.22
   H2O [mitochondrion] + (S)-Lactaldehyde [mitochondrion] + NAD+ [mitochondrion] + 2.28745 prot_D3Z0B4 [cytoplasm] -> 2 H+ [mitochondrion] + (S)-Lactate [mitochondrion] + NADH [mitochondrion]
   Genes: Aldh18a1

88. Lactaldehyde dehydrogenase, mitochondrial, EC 1.2.1.22
   H2O [mitochondrion] + (S)-Lactaldehyde [mitochondrion] + NAD+ [mitochondrion] + 0.223668 prot_A0A0G2JF60 [cytoplasm] -> 2 H+ [mitochondrion] + (S)-Lactate [mitochondrion] + NADH [mitochondrion]
   Genes: Aldh2

89. Lactaldehyde dehydrogenase, mitochondrial, EC 1.2.1.22
   H2O [mitochondrion] + (S)-Lactaldehyde [mitochondrion] + NAD+ [mitochondrion] + 0.236844 prot_Q9CZS1 [cytoplasm] -> 2 H+ [mitochondrion] + (S)-Lactate [mitochondrion] + NADH [mitochondrion]
   Genes: Aldh1b1

90. Malic enzyme  NAD   mitochondrial, EC 1.1.1.38, 1.1.1.39
   (S)-Malate [mitochondrion] + NAD+ [mitochondrion] + 0.450256 prot_Q3TSD4 [cytoplasm] -> CO2 [mitochondrion] + NADH [mitochondrion] + Pyruvate [mitochondrion]
   Genes: Me2

91. Malic enzyme (NADP), EC 1.1.1.40
   (S)-Malate + NADP+ + 0.709691 prot_Q61829 -> CO2 + NADPH + Pyruvate  (cytoplasm)
   Genes: Me1

92. Malic enzyme  NADP   mitochondrial, EC 1.1.1.40
   (S)-Malate [mitochondrion] + NADP+ [mitochondrion] + 0.560689 prot_Q3TSD4 [cytoplasm] -> CO2 [mitochondrion] + NADPH [mitochondrion] + Pyruvate [mitochondrion]
   Genes: Me2

93. Malic enzyme  NADP   mitochondrial, EC 1.1.1.40
   (S)-Malate [mitochondrion] + NADP+ [mitochondrion] + 0.021045 prot_A0A140LHQ4 [cytoplasm] -> CO2 [mitochondrion] + NADPH [mitochondrion] + Pyruvate [mitochondrion]
   Genes: Me3

94. Methylglyoxal synthase, EC 4.2.3.3
   Dihydroxyacetone Phosphate + 0.910841 prot_standard -> Methylglyoxal + Orthophosphate  (cytoplasm)

95. Methyglyoxylate synthase 2 (from g3p)
   Glyceraldehyde 3-Phosphate + 0.910841 prot_standard -> Methylglyoxal + Orthophosphate  (cytoplasm)

96. Transport reaction
   Deoxyuridine-5'-Monophosphate [mitochondrion] -> Deoxyuridine-5'-Monophosphate [cytoplasm]

Genes: Acot12, Cyp2e1, Adh4, Ptgr3, Adh1, Adh5, Adh7, Adh6b, Adhfe1, Akr1a1, Akr7a5, Akr1b1, Hagh, Haghl, Akr1b8, Ldhd, Cyb5d1, Grhpr, Aldh3a1, Aldh1a3, Aldh9a1, Aldh1a2, Aldh3a2, Aldh3b3, Aldh3b2, Aldh3b1, Aldh1a1, Aldh7a1, Aldh6a1, Aldh5a1, Aldh4a1, Aldh18a1, Aldh2, Aldh1b1, Ldha, Ldhb, Glo1, Me2, Me1, Me3, Pcx